pyruvate fermentation to butanol I in an organism or community that the file does not name
Subsystem of SRR22360830_bin.16 (ParkinsonLab/Chicken_microbiome), a genome-scale metabolic model of an organism or community that the file does not name. It holds 5 reactions and 6 genes.

- NADP + Ethanol <=> H+ + Acetaldehyde + NADPH in the cytosol. Ethanol:NADP+ oxidoreductase (EC 1.1.1.2), encoded by k141_100661_2458_1319 or k141_45426_3604_2525 or k141_47954_1891_716 or k141_62171_14453_13332. KEGG R00746; MetaNetX MNXR95726.
- NADP + Glycerol <=> H+ + NADPH + D-Glyceraldehyde in the cytosol. Glycerol:NADP+ oxidoreductase (EC 1.1.1.2), encoded by k141_100661_2458_1319 or k141_118663_1781_993 or k141_45426_3604_2525 or k141_47954_1891_716 or k141_62171_14453_13332. KEGG R01041; MetaNetX MNXR95711.
- NAD + CoA + Butanal <=> H+ + NADH + Butyryl-CoA in the cytosol. butanal:NAD+ oxidoreductase (CoA-acylating) (EC 1.2.1.10), encoded by k141_62171_2119_731. KEGG R01172; MetaNetX MNXR96320.
- NADP + Tryptophol <=> H+ + NADPH + Indoleacetaldehyde in the cytosol. indole-3-ethanol:NADP+ oxidoreductase (EC 1.1.1.2), encoded by k141_100661_2458_1319 or k141_45426_3604_2525 or k141_47954_1891_716 or k141_62171_14453_13332. KEGG R02680; MetaNetX MNXR107662.
- NADP + 6-Hydroxyhexanoate <=> H+ + NADPH + 6-Oxohexanoate in the cytosol. 6-Hydroxyhexanoate:NADP+ oxidoreductase (EC 1.1.1.2), encoded by k141_100661_2458_1319 or k141_45426_3604_2525 or k141_47954_1891_716 or k141_62171_14453_13332. KEGG R05231; MetaNetX MNXR109407.

Genes: k141_100661_2458_1319, k141_45426_3604_2525, k141_47954_1891_716, k141_62171_14453_13332, k141_118663_1781_993, k141_62171_2119_731